# Fatty acid biosynthesis - Borreliella afzelii K78
KEGG pathway bafe00061
Organism: Borreliella afzelii K78 (Prokaryotes > Bacteria > Spirochaetota > Borreliella)
The steps and any description are KEGG's general ones. This genome's genes are matched to them by orthology.
Class: Metabolism > Lipid metabolism

[Reactions]
Hexadecanoic acid => Palmitoyl-CoA. ATP + Hexadecanoic acid + CoA <=> AMP + Palmitoyl-CoA + Diphosphate (R01280, EC 6.2.1.3). Catalysed by long-chain-fatty-acid---CoA ligase: BAFK78_135, BAFK78_595.
Long-chain fatty acid => Long-chain acyl-CoA. ATP + Long-chain fatty acid + CoA <=> AMP + Diphosphate + Long-chain acyl-CoA (R00390, EC 6.2.1.3). Catalysed by long-chain-fatty-acid---CoA ligase: BAFK78_135, BAFK78_595.

[Other genes on the map]
acpP (BAFK78_712): acyl carrier protein [K02078]

[Modules complete in this genome]
beta-Oxidation, acyl-CoA synthesis (M00086)
